dTDP-L-rhamnose biosynthesis in an organism or community that the file does not name
Subsystem of SRR22360846_bin.1 (ParkinsonLab/Chicken_microbiome), a genome-scale metabolic model of an organism or community that the file does not name. It holds 6 reactions and 3 genes.

reaction | equation | compartment | EC | gene rule | PMID
alpha-D-Glucose 1-phosphate 1,6-phosphomutase | Glucose-1-phosphate ⇌ D-glucose-6-phosphate | cytosol | 5.4.2.2, 2.7.5.1 | k141_14687_9974_11350 | -
D-Ribose 1,5-phosphomutase | Ribose 1-phosphate ⇌ ribose-5-phosphate | cytosol | 5.4.2.7, 2.7.5.6 | k141_14687_36543_37697 or k141_14687_9974_11350 | -
dTTP:alpha-D-glucose-1-phosphate thymidylyltransferase | Glucose-1-phosphate + TTP ⇌ PPi + dTDPglucose | cytosol | 2.7.7.24 | k141_12573_23575_22706 | -
alpha-D-Hexose 1-phosphate 1,6-phosphomutase | alpha-D-Hexose 1-phosphate ⇌ alpha-D-Hexose 6-phosphate | cytosol | 5.4.2.2, 2.7.5.1 | k141_14687_9974_11350 | -
alpha-D-glucose 1,6-phosphomutase | Glucose-1-phosphate ⇌ beta-D-Glucose 6-phosphate | cytosol | 5.4.2.2, 2.7.5.1 | k141_14687_9974_11350 | -
D-Ribose 1,5-phosphomutase | Ribose 1-phosphate ⇌ alpha-D-Ribose 5-phosphate | cytosol | 5.4.2.7, 2.7.5.6 | k141_14687_36543_37697 or k141_14687_9974_11350 | -

Genes: k141_14687_9974_11350, k141_14687_36543_37697, k141_12573_23575_22706